One subsystem of GCA_030284685.1 (dienerlab/2026_strain_course), a genome-scale metabolic model of an organism or community that the file does not name: 20 reactions and 5 genes.

reaction | equation | compartment | EC | gene rule | PMID
Succinyl-CoA:L-homoserine O-succinyltransferase | Succinyl-CoA + L-Homoserine => CoA + O-Succinyl-L-homoserine | cytosol | 2.3.1.46 | JASUZV010000012_1_47 | -
O-Succinyl-L-homoserine succinate-lyase (adding cysteine) | H+ + Succinate + Cystathionine <=> L-Cysteine + O-Succinyl-L-homoserine | cytosol | 2.5.1.48 | JASUZV010000003_1_125 or JASUZV010000007_1_18 | -
L-Cysteine hydrogen-sulfide-lyase (deaminating; pyruvate-forming) | H2O + L-Cysteine => H+ + Pyruvate + NH3 + H2S | cytosol | 4.4.1.1, 4.4.1.28 | JASUZV010000003_1_125 or JASUZV010000007_1_17 or JASUZV010000007_1_18 | -
L-Cystine L-Cysteine-lyase (deaminating) | H2O + L-Cystine <=> Pyruvate + NH3 + Thiocysteine | cytosol | 4.4.1.1, 4.4.1.28 | JASUZV010000003_1_125 or JASUZV010000007_1_17 or JASUZV010000007_1_18 | -
O4-succinyl-L-homoserine:hydrogen sulfide S-(3-amino-3-carboxypropyl)transferase | H2S + O-Succinyl-L-homoserine <=> Succinate + Homocysteine | cytosol | 2.5.1.48 | JASUZV010000003_1_125 or JASUZV010000007_1_18 | -
O4-succinyl-L-homoserine:L-selenocysteine Se-(3-amino-3-carboxypropyl)transferase | Selenocysteine + O-Succinylhomoserine <=> H+ + Succinate + Selenocystathionine | cytosol | 2.5.1.48 | JASUZV010000003_1_125 or JASUZV010000007_1_18 | -
O-Succinyl-L-homoserine succinate-lyase (adding cysteine) | L-Cysteine + O-Succinyl-L-homoserine <=> H+ + Succinate + (2R)-2-azaniumyl-4-{[(2R)-2-azaniumyl-2-carboxylatoethyl]sulfanyl}butanoate | cytosol | 2.5.1.48 | JASUZV010000003_1_125 or JASUZV010000007_1_18 | -
L-cystathionine L-homocysteine-lyase (deaminating; pyruvate-forming) | H2O + (2R)-2-azaniumyl-4-{[(2R)-2-azaniumyl-2-carboxylatoethyl]sulfanyl}butanoate => Pyruvate + NH3 + Homocysteine | cytosol | 4.4.1.13 | JASUZV010000003_1_125 or JASUZV010000007_1_17 or JASUZV010000007_1_18 | -
5-Methyltetrahydrofolate:L-homocysteine S-methyltransferase | Homocysteine + 5-Methyltetrahydrofolate => L-Methionine + Tetrahydrofolate | cytosol | 2.1.1.13 | - | -
5-Methyltetrahydropteroyltri-L-glutamate:L-homocysteine S-methyltransferase | Homocysteine + 5-Methyltetrahydropteroyltri-L-glutamate => L-Methionine + Tetrahydropteroyltri-L-glutamate | cytosol | 2.1.1.14 | JASUZV010000001_1_80 | -
5-methyltetrahydropteroyltri-L-glutamate:L-selenohomocysteine Se-methyltransferase | 5-Methyltetrahydropteroyltri-L-glutamate + Selenohomocysteine <=> Tetrahydropteroyltri-L-glutamate + Selenomethionine | cytosol | 2.1.1.14 | JASUZV010000001_1_80 | -
Selenocystathionine L-homocysteine-lyase (deaminating) | H2O + Selenocystathionine => Pyruvate + NH3 + Selenohomocysteine | cytosol | 4.4.1.13 | JASUZV010000003_1_125 or JASUZV010000007_1_17 or JASUZV010000007_1_18 | -
O-Acetylhomoserine succinate-lyase (adding cysteine) | Selenocysteine + O-Acetylhomoserine <=> H+ + Acetate + Selenocystathionine | cytosol | 2.5.1.48 | JASUZV010000003_1_125 or JASUZV010000007_1_18 | -
O-Acetyl-L-homoserine succinate-lyase (adding cysteine) | O-Acetyl-L-homoserine + L-Cysteine <=> H+ + Acetate + Cystathionine | cytosol | 2.5.1.48 | JASUZV010000003_1_125 or JASUZV010000007_1_18 | -
Cystathionine L-homocysteine-lyase (deaminating) | H2O + Cystathionine => Pyruvate + NH3 + Homocysteine | cytosol | 4.4.1.13 | JASUZV010000003_1_125 or JASUZV010000007_1_17 or JASUZV010000007_1_18 | -
O-phosphorylhomoserine:selenocysteine Se-(3-amino-3-carboxypropyl)transferase | Selenocysteine + O-Phosphorylhomoserine <=> Phosphate + H+ + Selenocystathionine | cytosol | 2.5.1.48 | JASUZV010000003_1_125 or JASUZV010000007_1_18 | -
O-succinylhomoserine lyase (methanethiol) | MTTL + O-Succinyl-L-homoserine => H+ + L-Methionine + Succinate | cytosol | 2.5.1.48 | JASUZV010000003_1_125 or JASUZV010000007_1_18 | -
S-Alkyl-L-cysteine alkylthiol-lyase (deaminating) | H2O + H+ + S-Alkyl-L-cysteine => Pyruvate + NH3 + Alkyl thiol | cytosol | 4.4.1.13 | JASUZV010000003_1_125 or JASUZV010000007_1_17 or JASUZV010000007_1_18 | -
RS-CH2-CH(NH3+)COO- thiol-lyase (deaminating) | H2O + H+ + S-Aryl-L-cysteine => Pyruvate + NH3 + RSH | cytosol | 4.4.1.13 | JASUZV010000003_1_125 or JASUZV010000007_1_17 or JASUZV010000007_1_18 | -
O-phosphorylhomoserine:selenocysteine Se-(3-amino-3-carboxypropyl)transferase | O-Phospho-L-homoserine + Selenocysteine => Phosphate + Selenocystathionine | cytosol | 2.5.1.48 | JASUZV010000003_1_125 or JASUZV010000007_1_18 | -

Genes: JASUZV010000003_1_125, JASUZV010000007_1_17, JASUZV010000007_1_18, JASUZV010000012_1_47, JASUZV010000001_1_80

Subsystem: L-methionine biosynthesis I